One subsystem of Lreu_se (Lactobacillus_reuteri_MM41A_GEM), a genome-scale metabolic model of Limosilactobacillus reuteri: 4 reactions and 5 genes.
The model file names no subsystems; reactions are grouped by the subsystem or pathway that their identifiers have in BiGG, VMH, KEGG or MetaCyc, so a group may be only a fragment of its pathway.

reaction | equation | compartment | EC | gene rule | PMID
L cysteinylglycine dipeptidase | H2O + Cys-Gly ⇌ Glycine + L-Cysteine | cytosol_0 | 3.4.11.1, 3.4.11.2, 3.4.11.23 | MBLCLPDI_01535 or MBLCLPDI_01320 | -
L-Glutamate:L-cysteine gamma-ligase (ADP-forming) | ATP + L-Glutamate + L-Cysteine → ADP + Phosphate + H+ + gamma-Glutamylcysteine | cytosol_0 | 6.3.2.2 | MBLCLPDI_00066 or MBLCLPDI_01546 | -
Thiosulfate:thiol sulfurtransferase | 2 GSH + H2S2O3 ⇌ H+ + Sulfite + Oxidized glutathione + H2S | cytosol_0 | 2.8.1.3 | MBLCLPDI_00685 | -
glutathione:NADP+ oxidoreductase | NADPH + Oxidized glutathione + H+ → 2 GSH + NADP | cytosol_0 | 1.6.4.2, 1.8.1.7 | unknown gene | -

Subsystem: Glutathione metabolism